One subsystem of bg11-EX_photon_e:478.046-treatment_9h_43.5Context_Model (extrevaro/e-merlin), a genome-scale metabolic model of an organism or community that the file does not name: 5 reactions and 5 genes.
The model file names no subsystems; reactions are grouped by the subsystem or pathway that their identifiers have in BiGG, VMH, KEGG or MetaCyc, so a group may be only a fragment of its pathway.

1. UDP-N-acetylglucosamine acyltransferase, EC 2.3.1.129
   (R)-3-Hydroxytetradecanoyl-[acyl-carrier protein] + UDP-N-acetyl-D-glucosamine <=> Acyl carrier protein + UDP-3-O-(3-hydroxytetradecanoyl)-N-acetylglucosamine  (cytosol)
   Genes: SGL_RS14465

2. UDP-3-O-acetylglucosamine deacetylase, EC 3.5.1.108
   H2O + UDP-3-O-(3-hydroxytetradecanoyl)-N-acetylglucosamine => Acetate + UDP-3-O-(3-hydroxytetradecanoyl)-D-glucosamine  (cytosol)
   Genes: SGL_RS04100

3. UDP-3-O-(3-hydroxymyristoyl)glucosamine acyltransferase, EC 2.3.1.191
   (R)-3-Hydroxytetradecanoyl-[acyl-carrier protein] + UDP-3-O-(3-hydroxytetradecanoyl)-D-glucosamine => H+ + Acyl carrier protein + UDP-2,3-bis(3-hydroxytetradecanoyl)glucosamine  (cytosol)
   Genes: SGL_RS13060

4. Lipid A disaccaride synthase, EC 2.4.1.182
   2,3-Bis(3-hydroxytetradecanoyl)-beta-D-glucosaminyl 1-phosphate + UDP-2,3-bis(3-hydroxytetradecanoyl)glucosamine => H+ + UDP C9H11N2O12P2 + Lipid A Disaccharide  (cytosol)
   Genes: SGL_RS11120 and SGL_RS13445

5. UDP-sugar hydrolase, EC 3.6.1.54
   H2O + UDP-2,3-bis(3-hydroxytetradecanoyl)glucosamine => 2 H+ + UMP C9H11N2O9P + 2,3-Bis(3-hydroxytetradecanoyl)-beta-D-glucosaminyl 1-phosphate  (cytosol)

Genes: SGL_RS11120, SGL_RS13445, SGL_RS13060, SGL_RS14465, SGL_RS04100

Subsystem: Lipopolysaccharide Biosynthesis / Recycling